Xylan Metabolism in an organism or community that the file does not name
Subsystem of SRR9206443.asm1 (Gibbons-Lab/2021_microbiome_course_data), a genome-scale metabolic model of an organism or community that the file does not name. It holds 4 reactions and 2 genes.
The model file names no subsystems; reactions are grouped by the subsystem or pathway that their identifiers have in BiGG, VMH, KEGG or MetaCyc, so a group may be only a fragment of its pathway.

1. Alpha-glucuronidase, de-branching xylan
   H2O + Xylan (4 backbone units, 1 glcur side chain) <-> D-Glucuronate + Xylotetraose  (cytosol)

2. Exo-xylosidase
   3 H2O + Xylotetraose <-> 4 D-Xylose  (cytosol)
   Genes: k141_38_10 or k141_89_170

3. Exo-xylosidase
   2 H2O + Xylotriose <-> 3 D-Xylose  (cytosol)
   Genes: k141_38_10 or k141_89_170

4. Exo-xylosidase
   H2O + Xylobiose <-> 2 D-Xylose  (cytosol)
   Genes: k141_38_10 or k141_89_170

Genes: k141_38_10, k141_89_170